Metabolic pathways - Arthrobacter jiangjiafuii (part 2 of 7)
KEGG pathway ajg01100
Organism: Arthrobacter jiangjiafuii (Prokaryotes > Bacteria > Actinomycetota > Arthrobacter)
Derived from the reference map by orthology, which does not show that the pathway is active here.

Shikimate pathway, phosphoenolpyruvate + erythrose-4P => chorismate (module M00022, complete in this genome):
(6) Shikimate 3-phosphate <=> 5-O-(1-Carboxyvinyl)-3-phosphoshikimate. Phosphoenolpyruvate + Shikimate 3-phosphate <=> Orthophosphate + 5-O-(1-Carboxyvinyl)-3-phosphoshikimate (R03460, EC 2.5.1.19). Catalysed by 3-phosphoshikimate 1-carboxyvinyltransferase: aroA (KKR91_12200).
(7) 5-O-(1-Carboxyvinyl)-3-phosphoshikimate <=> Chorismate. 5-O-(1-Carboxyvinyl)-3-phosphoshikimate <=> Chorismate + Orthophosphate (R01714, EC 4.2.3.5). Catalysed by chorismate synthase: aroC (KKR91_10200).

UDP-MurNAc biosynthesis, Fru-6P => UDP-MurNAc (module M00995, complete in this genome):
(1) D-Fructose 6-phosphate <=> D-Glucosamine 6-phosphate. L-Glutamine + D-Fructose 6-phosphate <=> L-Glutamate + D-Glucosamine 6-phosphate (R00768, EC 2.6.1.16). Catalysed by glutamine---fructose-6-phosphate transaminase (isomerizing): glmS (KKR91_13305).
(2) D-Glucosamine 6-phosphate <=> alpha-D-Glucosamine 1-phosphate. alpha-D-Glucosamine 1-phosphate <=> D-Glucosamine 6-phosphate (R02060, EC 5.4.2.10). Catalysed by phosphoglucosamine mutase: KKR91_13315.
(3) alpha-D-Glucosamine 1-phosphate <=> N-Acetyl-alpha-D-glucosamine 1-phosphate. Acetyl-CoA + alpha-D-Glucosamine 1-phosphate <=> CoA + N-Acetyl-alpha-D-glucosamine 1-phosphate (R05332, EC 2.3.1.157). Catalysed by bifunctional UDP-N-acetylglucosamine pyrophosphorylase / glucosamine-1-phosphate N-acetyltransferase: glmU (KKR91_04955).
(4) N-Acetyl-alpha-D-glucosamine 1-phosphate <=> UDP-N-acetyl-alpha-D-glucosamine. UTP + N-Acetyl-alpha-D-glucosamine 1-phosphate <=> Diphosphate + UDP-N-acetyl-alpha-D-glucosamine (R00416, EC 2.7.7.23). Catalysed by bifunctional UDP-N-acetylglucosamine pyrophosphorylase / glucosamine-1-phosphate N-acetyltransferase: glmU.
(5) UDP-N-acetyl-alpha-D-glucosamine <=> UDP-N-acetyl-3-(1-carboxyvinyl)-D-glucosamine. Phosphoenolpyruvate + UDP-N-acetyl-alpha-D-glucosamine <=> UDP-N-acetyl-3-(1-carboxyvinyl)-D-glucosamine + Orthophosphate (R00660, EC 2.5.1.7). Catalysed by UDP-N-acetylglucosamine 1-carboxyvinyltransferase: murA (KKR91_11455), murA (KKR91_11880).
(6) UDP-N-acetyl-3-(1-carboxyvinyl)-D-glucosamine <=> UDP-N-acetylmuramate. UDP-N-acetylmuramate + NAD+ <=> UDP-N-acetyl-3-(1-carboxyvinyl)-D-glucosamine + NADH + H+ (R03191, EC 1.3.1.98). Catalysed by UDP-N-acetylmuramate dehydrogenase: KKR91_13730. Alternatively: UDP-N-acetylmuramate + NADP+ <=> UDP-N-acetyl-3-(1-carboxyvinyl)-D-glucosamine + NADPH + H+ (R03192, EC 1.3.1.98). Catalysed by UDP-N-acetylmuramate dehydrogenase: KKR91_13730.

Methylcitrate cycle (module M00982, complete in this genome):
(1) Oxaloacetate + Propanoyl-CoA <=> 2-Methylcitrate. 2-Methylcitrate + CoA <=> Propanoyl-CoA + Oxaloacetate + H2O (R00931, EC 2.3.3.5). Catalysed by 2-methylcitrate synthase: KKR91_06225.
(2) 2-Methylcitrate <=> 2-Methyl-trans-aconitate. Reaction R11263. No gene is listed for this step.
(3) 2-Methyl-trans-aconitate <=> (Z)-But-2-ene-1,2,3-tricarboxylate. Reaction R11264. No gene is listed for this step.
* Alternative to steps 2-3: 2-Methylcitrate <=> (Z)-But-2-ene-1,2,3-tricarboxylate. 2-Methylcitrate <=> (Z)-But-2-ene-1,2,3-tricarboxylate + H2O (R04424, EC 4.2.1.79). Catalysed by 2-methylcitrate dehydratase: KKR91_06235.
(4) (Z)-But-2-ene-1,2,3-tricarboxylate <=> (2S,3R)-3-Hydroxybutane-1,2,3-tricarboxylate. (2S,3R)-3-Hydroxybutane-1,2,3-tricarboxylate <=> (Z)-But-2-ene-1,2,3-tricarboxylate + H2O (R04425, EC 4.2.1.99). Catalysed by aconitate hydratase A / 2-methylisocitrate dehydratase: KKR91_06930.
(5) (2S,3R)-3-Hydroxybutane-1,2,3-tricarboxylate <=> Succinate. (2S,3R)-3-Hydroxybutane-1,2,3-tricarboxylate <=> Pyruvate + Succinate (R00409, EC 4.1.3.30). Catalysed by isocitrate/methylisocitrate lyase: aceA (KKR91_01705); methylisocitrate lyase: prpB (KKR91_06230).
(6) Succinate <=> Fumarate. Reaction R02164 (KKR91_04505, KKR91_04500, sdhC, KKR91_04510), as in step 8 of module M00009.
(7) Fumarate <=> (S)-Malate. Reaction R01082 (KKR91_04755), as in step 9 of module M00009.
(8) (S)-Malate <=> Oxaloacetate. Reaction R00361 (KKR91_11680), as in step 10 of module M00009.

Pyrimidine deoxyribonucleotide biosynthesis, UDP => dTTP (module M00938, complete in this genome):
(1) UDP <=> dUDP. Reaction R02018 (nrdE, nrdF), as in step 7 of module M00053.
(2) dUDP <=> dUTP. Reaction R02331 (ndk), as in step 8 of module M00053.
(3) dUTP <=> dUMP. dUTP + H2O <=> dUMP + Diphosphate (R02100, EC 3.6.1.23). Catalysed by dUTP diphosphatase: dut (KKR91_06895).
(4) dUMP <=> dTMP. dUMP + 5,10-Methylenetetrahydrofolate <=> Dihydrofolate + dTMP (R02101, EC 2.1.1.45). Catalysed by thymidylate synthase: KKR91_13705.
(5) dTMP <=> dTDP. ATP + dTMP <=> ADP + dTDP (R02094, EC 2.7.4.9). Catalysed by dTMP kinase: tmk (KKR91_02330).
(6) dTDP <=> dTTP. ATP + dTDP <=> ADP + dTTP (R02093, EC 2.7.4.6). Catalysed by nucleoside-diphosphate kinase: ndk.

Ornithine biosynthesis, glutamate => ornithine (module M00028, complete in this genome):
(1) L-Glutamate <=> N-Acetyl-L-glutamate. Acetyl-CoA + L-Glutamate <=> CoA + N-Acetyl-L-glutamate (R00259, EC 2.3.1.1). Catalysed by amino-acid N-acetyltransferase: KKR91_00505; glutamate N-acetyltransferase / amino-acid N-acetyltransferase: argJ (KKR91_06075).
(2) N-Acetyl-L-glutamate <=> N-Acetyl-L-glutamate 5-phosphate. ATP + N-Acetyl-L-glutamate <=> ADP + N-Acetyl-L-glutamate 5-phosphate (R02649, EC 2.7.2.8). Catalysed by acetylglutamate kinase: argB (KKR91_06080).
(3) N-Acetyl-L-glutamate 5-phosphate <=> N-Acetyl-L-glutamate 5-semialdehyde. N-Acetyl-L-glutamate 5-semialdehyde + Orthophosphate + NADP+ <=> N-Acetyl-L-glutamate 5-phosphate + NADPH + H+ (R03443, EC 1.2.1.38). Catalysed by N-acetyl-gamma-glutamyl-phosphate reductase: argC (KKR91_06070).
(4) N-Acetyl-L-glutamate 5-semialdehyde <=> N-Acetylornithine. N-Acetylornithine + 2-Oxoglutarate <=> N-Acetyl-L-glutamate 5-semialdehyde + L-Glutamate (R02283, EC 2.6.1.11). Catalysed by acetylornithine/N-succinyldiaminopimelate aminotransferase: KKR91_06085.
(5) N-Acetylornithine <=> L-Ornithine. N-Acetylornithine + L-Glutamate <=> L-Ornithine + N-Acetyl-L-glutamate (R02282, EC 2.3.1.35). Catalysed by glutamate N-acetyltransferase / amino-acid N-acetyltransferase: argJ.

Guanine ribonucleotide biosynthesis, IMP => GDP,GTP (module M00050, complete in this genome):
(1) IMP <=> Xanthosine 5'-phosphate. IMP + NAD+ + H2O <=> Xanthosine 5'-phosphate + NADH + H+ (R01130, EC 1.1.1.205). Catalysed by IMP dehydrogenase: KKR91_13180, guaB (KKR91_13185).
(2) Xanthosine 5'-phosphate <=> GMP. ATP + Xanthosine 5'-phosphate + Ammonia <=> AMP + Diphosphate + GMP (R01230, EC 6.3.5.2). Catalysed by GMP synthase (glutamine-hydrolysing): KKR91_11260, guaA (KKR91_13155). Alternatively: ATP + Xanthosine 5'-phosphate + L-Glutamine + H2O <=> AMP + Diphosphate + GMP + L-Glutamate (R01231, EC 6.3.5.2). Catalysed by GMP synthase (glutamine-hydrolysing): KKR91_11260, guaA.
(3) GMP <=> GDP. ATP + GMP <=> ADP + GDP (R00332, EC 2.7.4.8). Catalysed by guanylate kinase: gmk (KKR91_10130).
(4) GDP <=> GTP. ATP + GDP <=> ADP + GTP (R00330, EC 2.7.4.6). Catalysed by nucleoside-diphosphate kinase: ndk.

Pyrimidine ribonucleotide biosynthesis, UMP => UDP/UTP,CDP/CTP (module M00052, complete in this genome):
(1) UMP <=> UDP. ATP + UMP <=> ADP + UDP (R00158, EC 2.7.4.22). Catalysed by uridylate kinase: pyrH (KKR91_05495).
(2) UDP <=> UTP. ATP + UDP <=> ADP + UTP (R00156, EC 2.7.4.6). Catalysed by nucleoside-diphosphate kinase: ndk.
(3) UTP <=> CTP. ATP + UTP + Ammonia <=> ADP + Orthophosphate + CTP (R00571, EC 6.3.4.2). Catalysed by CTP synthase: KKR91_06205. Alternatively: ATP + UTP + L-Glutamine + H2O <=> ADP + Orthophosphate + CTP + L-Glutamate (R00573, EC 6.3.4.2). Catalysed by CTP synthase: KKR91_06205.
(4) CTP <=> CDP. ATP + CDP <=> ADP + CTP (R00570, EC 2.7.4.6). Catalysed by nucleoside-diphosphate kinase: ndk.

Glucuronate degradation, glucuronate => pyruvate + glyceraldehyde-3P (module M00061, complete in this genome):
(1) D-Glucuronate <=> D-Fructuronate (R01482, EC 5.3.1.12). Catalysed by glucuronate isomerase: uxaC (KKR91_14125).
(2) D-Fructuronate <=> D-Mannonate. D-Mannonate + NAD+ <=> D-Fructuronate + NADH + H+ (R02454, EC 1.1.1.57). Catalysed by fructuronate reductase: KKR91_14155.
(3) D-Mannonate <=> 2-Dehydro-3-deoxy-D-gluconate. D-Mannonate <=> 2-Dehydro-3-deoxy-D-gluconate + H2O (R05606, EC 4.2.1.8). Catalysed by mannonate dehydratase: KKR91_14120.
(4) 2-Dehydro-3-deoxy-D-gluconate <=> 2-Dehydro-3-deoxy-6-phospho-D-gluconate. ATP + 2-Dehydro-3-deoxy-D-gluconate <=> ADP + 2-Dehydro-3-deoxy-6-phospho-D-gluconate (R01541, EC 2.7.1.45). Catalysed by 2-dehydro-3-deoxygluconokinase: KKR91_03570, KKR91_14105.
(5) 2-Dehydro-3-deoxy-6-phospho-D-gluconate <=> Pyruvate + D-Glyceraldehyde 3-phosphate. 2-Dehydro-3-deoxy-6-phospho-D-gluconate <=> D-Glyceraldehyde 3-phosphate + Pyruvate (R05605, EC 4.1.2.14). Catalysed by 2-dehydro-3-deoxyphosphogluconate aldolase / (4S)-4-hydroxy-2-oxoglutarate aldolase: KKR91_02665, KKR91_03575, KKR91_14110.

Coenzyme A biosynthesis, pantothenate => CoA (module M00120, complete in this genome):
(1) Pantothenate <=> D-4'-Phosphopantothenate. ATP + Pantothenate <=> ADP + D-4'-Phosphopantothenate (R03018, EC 2.7.1.33). Catalysed by type I pantothenate kinase: coaA (KKR91_13310).
(2) D-4'-Phosphopantothenate <=> (R)-4'-Phosphopantothenoyl-L-cysteine. CTP + D-4'-Phosphopantothenate + L-Cysteine <=> CMP + Diphosphate + (R)-4'-Phosphopantothenoyl-L-cysteine (R04231, EC 6.3.2.5). Catalysed by phosphopantothenoylcysteine decarboxylase / phosphopantothenate---cysteine ligase: coaBC (KKR91_10120).
(3) (R)-4'-Phosphopantothenoyl-L-cysteine <=> Pantetheine 4'-phosphate. (R)-4'-Phosphopantothenoyl-L-cysteine <=> Pantetheine 4'-phosphate + CO2 (R03269, EC 4.1.1.36). Catalysed by phosphopantothenoylcysteine decarboxylase / phosphopantothenate---cysteine ligase: coaBC.
(4) Pantetheine 4'-phosphate <=> Dephospho-CoA. ATP + Pantetheine 4'-phosphate <=> Diphosphate + Dephospho-CoA (R03035, EC 2.7.7.3). Catalysed by pantetheine-phosphate adenylyltransferase: coaD (KKR91_11320).
(5) Dephospho-CoA <=> CoA. ATP + Dephospho-CoA <=> ADP + CoA (R00130, EC 2.7.1.24). Catalysed by dephospho-CoA kinase: coaE (KKR91_09500).

GABA (gamma-Aminobutyrate) shunt (module M00027, complete in this genome):
(1) L-Glutamate <=> 4-Aminobutanoate. L-Glutamate <=> 4-Aminobutanoate + CO2 (R00261, EC 4.1.1.15). Catalysed by glutamate decarboxylase: KKR91_09595.
(2) 4-Aminobutanoate <=> Succinate semialdehyde. 4-Aminobutanoate + 2-Oxoglutarate <=> Succinate semialdehyde + L-Glutamate (R01648, EC 2.6.1.19). Catalysed by 4-aminobutyrate aminotransferase / (S)-3-amino-2-methylpropionate transaminase / 5-aminovalerate transaminase: gabT (KKR91_14195).
(3) Succinate semialdehyde <=> Succinate. Succinate semialdehyde + NAD+ + H2O <=> Succinate + NADH + H+ (R00713, EC 1.2.1.16). Catalysed by succinate-semialdehyde dehydrogenase / glutarate-semialdehyde dehydrogenase: KKR91_04890, KKR91_15730. Alternatively: Succinate semialdehyde + NADP+ + H2O <=> Succinate + NADPH + H+ (R00714, EC 1.2.1.16, 1.2.1.79). Catalysed by succinate-semialdehyde dehydrogenase / glutarate-semialdehyde dehydrogenase: KKR91_04890, KKR91_15730.

Adenine ribonucleotide biosynthesis, IMP => ADP,ATP (module M00049, complete in this genome):
(1) IMP <=> N6-(1,2-Dicarboxyethyl)-AMP. GTP + IMP + L-Aspartate <=> GDP + Orthophosphate + N6-(1,2-Dicarboxyethyl)-AMP (R01135, EC 6.3.4.4). Catalysed by adenylosuccinate synthase: KKR91_00840.
(2) N6-(1,2-Dicarboxyethyl)-AMP <=> AMP. N6-(1,2-Dicarboxyethyl)-AMP <=> Fumarate + AMP (R01083, EC 4.3.2.2). Catalysed by adenylosuccinate lyase: purB.
(3) AMP <=> ADP. ATP + AMP <=> 2 ADP (R00127, EC 2.7.4.3). Catalysed by adenylate kinase: KKR91_13370.
(4) ADP <=> ATP. ATP + NDP <=> ADP + Nucleoside triphosphate (R00331, EC 2.7.4.6). Catalysed by nucleoside-diphosphate kinase: ndk.

C1-unit interconversion, prokaryotes (module M00140, complete in this genome):
(1) Tetrahydrofolate <=> 5,10-Methylenetetrahydrofolate. 5,10-Methylenetetrahydrofolate + Glycine + H2O <=> Tetrahydrofolate + L-Serine (R00945, EC 2.1.2.1). Catalysed by glycine hydroxymethyltransferase: KKR91_04440, KKR91_16180.
(2) 5,10-Methylenetetrahydrofolate <=> 5,10-Methenyltetrahydrofolate. 5,10-Methylenetetrahydrofolate + NADP+ <=> 5,10-Methenyltetrahydrofolate + NADPH (R01220, EC 1.5.1.5). Catalysed by methylenetetrahydrofolate dehydrogenase (NADP+) / methenyltetrahydrofolate cyclohydrolase: KKR91_04445.
(3) 5,10-Methenyltetrahydrofolate <=> 10-Formyltetrahydrofolate. 5,10-Methenyltetrahydrofolate + H2O <=> 10-Formyltetrahydrofolate + H+ (R01655, EC 3.5.4.9). Catalysed by methylenetetrahydrofolate dehydrogenase (NADP+) / methenyltetrahydrofolate cyclohydrolase: KKR91_04445.
(4) 10-Formyltetrahydrofolate <=> Tetrahydrofolate. Tetrahydrofolate + Formate + ATP <=> ADP + Orthophosphate + 10-Formyltetrahydrofolate (R00943, EC 6.3.4.3). Catalysed by formate--tetrahydrofolate ligase: KKR91_16780.

UDP-Glc biosynthesis, Glc => UDP-Glc (module M00549, complete in this genome):
(1) alpha-D-Glucose <=> alpha-D-Glucose 6-phosphate. Reaction R01786 (KKR91_03370, KKR91_06455), as in step 1 of module M00001. Alternatively: Reaction R02189 (KKR91_06640), as in step 1 of module M00001.
(2) alpha-D-Glucose 6-phosphate <=> D-Glucose 1-phosphate. D-Glucose 1-phosphate <=> alpha-D-Glucose 6-phosphate (R00959, EC 5.4.2.2). Catalysed by phosphoglucomutase: pgm (KKR91_00360).
(3) D-Glucose 1-phosphate <=> UDP-glucose. UTP + D-Glucose 1-phosphate <=> Diphosphate + UDP-glucose (R00289, EC 2.7.7.9). Catalysed by UTP--glucose-1-phosphate uridylyltransferase: galU (KKR91_13125).

Glycine cleavage system (module M00621, complete in this genome):
(1) Glycine + Lipoylprotein <=> [Protein]-S8-aminomethyldihydrolipoyllysine + CO2 (R03425, EC 1.4.4.2). Catalysed by glycine cleavage system P protein (glycine dehydrogenase): gcvP (KKR91_16195).
(2) [Protein]-S8-aminomethyldihydrolipoyllysine + Tetrahydrofolate <=> Dihydrolipoylprotein + 5,10-Methylenetetrahydrofolate + Ammonia (R04125, EC 2.1.2.10). Catalysed by glycine cleavage system T protein (aminomethyltransferase): gcvT (KKR91_16190).
(3) Dihydrolipoylprotein <=> Lipoylprotein. Dihydrolipoylprotein + NAD+ <=> Lipoylprotein + NADH + H+ (R03815, EC 1.8.1.4). Catalysed by dihydrolipoyl dehydrogenase: lpdA.
(4) From the substrate of step 2: Glycine + Tetrahydrofolate <=> Ammonia + 5,10-Methylenetetrahydrofolate. Glycine + Tetrahydrofolate + NAD+ <=> 5,10-Methylenetetrahydrofolate + Ammonia + CO2 + NADH + H+ (R01221, EC 1.4.1.27). Catalysed by glycine cleavage system P protein (glycine dehydrogenase): gcvP; dihydrolipoyl dehydrogenase: lpdA; glycine cleavage system T protein (aminomethyltransferase): gcvT; glycine cleavage system H protein: gcvH (KKR91_16185).

Galactose degradation, Leloir pathway, galactose => alpha-D-glucose-1P (module M00632, complete in this genome):
(1) D-Galactose <=> alpha-D-Galactose (R10619, EC 5.1.3.3). Catalysed by aldose 1-epimerase: KKR91_04670.
(2) alpha-D-Galactose <=> alpha-D-Galactose 1-phosphate. ATP + alpha-D-Galactose <=> ADP + alpha-D-Galactose 1-phosphate (R01092, EC 2.7.1.6). Catalysed by galactokinase: galK (KKR91_15820).
(3) alpha-D-Galactose 1-phosphate + UDP-glucose <=> UDP-alpha-D-galactose + D-Glucose 1-phosphate. UDP-glucose + alpha-D-Galactose 1-phosphate <=> D-Glucose 1-phosphate + UDP-alpha-D-galactose (R00955, EC 2.7.7.12). Catalysed by UDPglucose--hexose-1-phosphate uridylyltransferase: galT (KKR91_15815).
(4) UDP-alpha-D-galactose <=> UDP-glucose. UDP-glucose <=> UDP-alpha-D-galactose (R00291, EC 5.1.3.2). Catalysed by UDP-glucose 4-epimerase: KKR91_10045, galE (KKR91_12915).

Leucine biosynthesis, 2-oxoisovalerate => 2-oxoisocaproate (module M00432, complete in this genome):
(1) 3-Methyl-2-oxobutanoic acid + Acetyl-CoA <=> alpha-Isopropylmalate. alpha-Isopropylmalate + CoA <=> Acetyl-CoA + 3-Methyl-2-oxobutanoic acid + H2O (R01213, EC 2.3.3.13). Catalysed by 2-isopropylmalate synthase: leuA (KKR91_09905).
(2) alpha-Isopropylmalate => (2R,3S)-3-Isopropylmalate. alpha-Isopropylmalate <=> 2-Isopropylmaleate + H2O (R03968, EC 4.2.1.33). Catalysed by 3-isopropylmalate/(R)-2-methylmalate dehydratase large subunit: leuC (KKR91_11465); 3-isopropylmalate/(R)-2-methylmalate dehydratase small subunit: leuD (KKR91_11460). Then: (2R,3S)-3-Isopropylmalate <=> 2-Isopropylmaleate + H2O (R04001, EC 4.2.1.33). Catalysed by 3-isopropylmalate/(R)-2-methylmalate dehydratase large subunit: leuC; 3-isopropylmalate/(R)-2-methylmalate dehydratase small subunit: leuD.
(3) (2R,3S)-3-Isopropylmalate <=> 4-Methyl-2-oxopentanoate. (2R,3S)-3-Isopropylmalate + NAD+ <=> (2S)-2-Isopropyl-3-oxosuccinate + NADH + H+ (R04426, EC 1.1.1.85). Catalysed by 3-isopropylmalate dehydrogenase: KKR91_11545. Then: 4-Methyl-2-oxopentanoate + CO2 <=> (2S)-2-Isopropyl-3-oxosuccinate (R01652). Non-enzymatic.

Lipoic acid biosynthesis, plants and bacteria, octanoyl-ACP => dihydrolipoyl-E2/H (module M00881, complete in this genome):
(1) Octanoyl-[acp] <=> [Lipoyl-carrier protein E2]-N6-octanoyl-L-lysine. Octanoyl-[acp] + Lipoyl-carrier protein E2 <=> [Lipoyl-carrier protein E2]-N6-octanoyl-L-lysine + Acyl-carrier protein (R12427, EC 2.3.1.181). Catalysed by lipoyl(octanoyl) transferase: lipB (KKR91_06720).
(2) [Lipoyl-carrier protein E2]-N6-octanoyl-L-lysine <=> Enzyme N6-(dihydrolipoyl)lysine. [Lipoyl-carrier protein E2]-N6-octanoyl-L-lysine + [Fe-S] cluster scaffold protein carrying a [4Fe-4S]2+ cluster + 2 S-Adenosyl-L-methionine + 2 Reduced [2Fe-2S] ferredoxin + 8 H+ <=> Enzyme N6-(dihydrolipoyl)lysine + [Fe-S] cluster scaffold protein + 2 Hydrogen sulfide + 4 Fe2+ + 2 L-Methionine + 2 5'-Deoxyadenosine + 2 Oxidized [2Fe-2S] ferredoxin (R12423, EC 2.8.1.8). Catalysed by lipoyl synthase: lipA (KKR91_06715).
(3) From the substrate of step 1: Octanoyl-[acp] <=> [Glycine cleavage system H]-N6-octanoyl-L-lysine. Octanoyl-[acp] + Glycine cleavage system H <=> [Glycine cleavage system H]-N6-octanoyl-L-lysine + Acyl-carrier protein (R12428, EC 2.3.1.181). Catalysed by lipoyl(octanoyl) transferase: lipB.
(4) [Glycine cleavage system H]-N6-octanoyl-L-lysine <=> Dihydrolipoylprotein. [Glycine cleavage system H]-N6-octanoyl-L-lysine + [Fe-S] cluster scaffold protein carrying a [4Fe-4S]2+ cluster + 2 S-Adenosyl-L-methionine + 2 Reduced [2Fe-2S] ferredoxin + 8 H+ <=> Dihydrolipoylprotein + [Fe-S] cluster scaffold protein + 2 Hydrogen sulfide + 4 Fe2+ + 2 L-Methionine + 2 5'-Deoxyadenosine + 2 Oxidized [2Fe-2S] ferredoxin (R12424, EC 2.8.1.8). Catalysed by lipoyl synthase: lipA.

UDP-L-FucNAc biosynthesis, UDP-GlcNAc => UDP-L-FucNAc (module M00923, complete in this genome):
(1) UDP-N-acetyl-alpha-D-glucosamine <=> UDP-2-acetamido-2,6-dideoxy-beta-L-arabino-hexos-4-ulose. UDP-N-acetyl-alpha-D-glucosamine <=> UDP-2-acetamido-2,6-dideoxy-beta-L-arabino-hexos-4-ulose + H2O (R09697, EC 4.2.1.115). Catalysed by UDP-N-acetylglucosamine 4,6-dehydratase: KKR91_12365.
(2) UDP-2-acetamido-2,6-dideoxy-beta-L-arabino-hexos-4-ulose <=> UDP-2-acetamido-2,6-dideoxy-beta-L-lyxo-4-hexulose (R12553, EC 1.1.1.367). Catalysed by UDP-2-acetamido-2,6-beta-L-arabino-hexul-4-ose reductase: KKR91_12385.
(3) UDP-2-acetamido-2,6-dideoxy-beta-L-lyxo-4-hexulose <=> UDP-2-acetamido-2,6-dideoxy-beta-L-talose. UDP-2-acetamido-2,6-dideoxy-beta-L-lyxo-4-hexulose + NADPH + H+ <=> UDP-2-acetamido-2,6-dideoxy-beta-L-talose + NADP+ (R12552, EC 1.1.1.367). Catalysed by UDP-2-acetamido-2,6-beta-L-arabino-hexul-4-ose reductase: KKR91_12385.
(4) UDP-2-acetamido-2,6-dideoxy-beta-L-talose <=> UDP-N-acetyl-beta-L-fucosamine (R10676, EC 5.1.3.28). Catalysed by UDP-N-acetyl-L-fucosamine synthase: wecB (KKR91_12380).

Serine biosynthesis, glycerate-3P => serine (module M00020, complete in this genome):
(1) 3-Phospho-D-glycerate <=> 3-Phosphonooxypyruvate. 3-Phospho-D-glycerate + NAD+ <=> 3-Phosphonooxypyruvate + NADH + H+ (R01513, EC 1.1.1.95). Catalysed by D-3-phosphoglycerate dehydrogenase / 2-oxoglutarate reductase: serA (KKR91_11585).
(2) 3-Phosphonooxypyruvate <=> O-Phospho-L-serine. O-Phospho-L-serine + 2-Oxoglutarate <=> 3-Phosphonooxypyruvate + L-Glutamate (R04173, EC 2.6.1.52). Catalysed by phosphoserine aminotransferase: KKR91_02885.
(3) O-Phospho-L-serine <=> L-Serine. O-Phospho-L-serine + H2O <=> L-Serine + Orthophosphate (R00582, EC 3.1.3.3). Catalysed by phosphoserine phosphatase: serB (KKR91_09200).

C10-C20 isoprenoid biosynthesis, bacteria (module M00364, complete in this genome):
(1) Dimethylallyl diphosphate + Isopentenyl diphosphate <=> Geranyl diphosphate. Dimethylallyl diphosphate + Isopentenyl diphosphate <=> Diphosphate + Geranyl diphosphate (R01658, EC 2.5.1.1). Catalysed by geranylgeranyl diphosphate synthase, type I: KKR91_06495; geranylgeranyl diphosphate synthase, type II: KKR91_13920.
(2) Geranyl diphosphate + Isopentenyl diphosphate <=> trans,trans-Farnesyl diphosphate. Geranyl diphosphate + Isopentenyl diphosphate <=> Diphosphate + trans,trans-Farnesyl diphosphate (R02003, EC 2.5.1.10). Catalysed by geranylgeranyl diphosphate synthase, type I: KKR91_06495; geranylgeranyl diphosphate synthase, type II: KKR91_13920.
(3) trans,trans-Farnesyl diphosphate + Isopentenyl diphosphate <=> Geranylgeranyl diphosphate. trans,trans-Farnesyl diphosphate + Isopentenyl diphosphate <=> Diphosphate + Geranylgeranyl diphosphate (R02061, EC 2.5.1.29). Catalysed by geranylgeranyl diphosphate synthase, type I: KKR91_06495; geranylgeranyl diphosphate synthase, type II: KKR91_13920.

Proline biosynthesis, glutamate => proline (module M00015, complete in this genome):
(1) L-Glutamate <=> L-Glutamyl 5-phosphate. ATP + L-Glutamate <=> ADP + L-Glutamyl 5-phosphate (R00239, EC 2.7.2.11). Catalysed by glutamate 5-kinase: KKR91_10725.
(2) L-Glutamyl 5-phosphate <=> L-Glutamate 5-semialdehyde. L-Glutamate 5-semialdehyde + Orthophosphate + NADP+ <=> L-Glutamyl 5-phosphate + NADPH + H+ (R03313, EC 1.2.1.41). Catalysed by glutamate-5-semialdehyde dehydrogenase: KKR91_10720.
(3) L-Glutamate 5-semialdehyde <=> (S)-1-Pyrroline-5-carboxylate. L-Glutamate 5-semialdehyde <=> (S)-1-Pyrroline-5-carboxylate + H2O (R03314). Non-enzymatic.
(4) (S)-1-Pyrroline-5-carboxylate <=> L-Proline. L-Proline + NADP+ <=> (S)-1-Pyrroline-5-carboxylate + NADPH + H+ (R01251, EC 1.5.1.2). Catalysed by pyrroline-5-carboxylate reductase: KKR91_14740.

Arginine biosynthesis, ornithine => arginine (module M00844, complete in this genome):
(1) Carbamoyl phosphate + L-Ornithine <=> L-Citrulline. Carbamoyl phosphate + L-Ornithine <=> Orthophosphate + L-Citrulline (R01398, EC 2.1.3.3). Catalysed by ornithine carbamoyltransferase: argF (KKR91_06090).
(2) L-Citrulline + L-Aspartate <=> N-(L-Arginino)succinate. ATP + L-Citrulline + L-Aspartate <=> AMP + Diphosphate + N-(L-Arginino)succinate (R01954, EC 6.3.4.5). Catalysed by argininosuccinate synthase: KKR91_06100.
(3) N-(L-Arginino)succinate <=> L-Arginine + Fumarate. N-(L-Arginino)succinate <=> Fumarate + L-Arginine (R01086, EC 4.3.2.1). Catalysed by argininosuccinate lyase: argH (KKR91_06105).

GDP-Man biosynthesis, Fru-6P => GDP-Man (module M01000, complete in this genome):
(1) D-Fructose 6-phosphate <=> D-Mannose 6-phosphate. D-Mannose 6-phosphate <=> D-Fructose 6-phosphate (R00772, EC 5.3.1.8). Catalysed by mannose-6-phosphate isomerase: manA (KKR91_04790), KKR91_07895.
(2) D-Mannose 6-phosphate <=> D-Mannose 1-phosphate (R01818, EC 5.4.2.8). Catalysed by phosphomannomutase: KKR91_02035, KKR91_05125.
(3) D-Mannose 1-phosphate <=> GDP-mannose. GTP + D-Mannose 1-phosphate <=> Diphosphate + GDP-mannose (R00885, EC 2.7.7.13). Catalysed by mannose-1-phosphate guanylyltransferase: KKR91_04520.

Cysteine biosynthesis, serine => cysteine (module M00021, complete in this genome):
(1) L-Serine <=> O-Acetyl-L-serine. L-Serine + Acetyl-CoA <=> O-Acetyl-L-serine + CoA (R00586, EC 2.3.1.30). Catalysed by serine O-acetyltransferase: cysE (KKR91_11030).
(2) O-Acetyl-L-serine + Hydrogen sulfide <=> L-Cysteine. O-Acetyl-L-serine + Hydrogen sulfide <=> L-Cysteine + Acetate (R00897, EC 2.5.1.47). Catalysed by cysteine synthase: cysK (KKR91_11025).

Phosphate acetyltransferase-acetate kinase pathway, acetyl-CoA => acetate (module M00579, complete in this genome):
(1) Acetyl-CoA <=> Acetyl phosphate. Acetyl-CoA + Orthophosphate <=> CoA + Acetyl phosphate (R00230, EC 2.3.1.8). Catalysed by phosphate acetyltransferase: pta (KKR91_00695).
(2) Acetyl phosphate <=> Acetate. ATP + Acetate <=> ADP + Acetyl phosphate (R00315, EC 2.7.2.1). Catalysed by acetate kinase: KKR91_00690.

Proline degradation, proline => glutamate (module M00970, complete in this genome):
(1) L-Proline <=> (S)-1-Pyrroline-5-carboxylate. L-Proline + Quinone <=> (S)-1-Pyrroline-5-carboxylate + Hydroquinone (R01253, EC 1.5.5.2). Catalysed by RHH-type transcriptional regulator, proline utilization regulon repressor / proline dehydrogenase / delta 1-pyrroline-5-carboxylate dehydrogenase: KKR91_15650.
(2) (S)-1-Pyrroline-5-carboxylate <=> L-Glutamate 5-semialdehyde. L-Glutamate 5-semialdehyde <=> (S)-1-Pyrroline-5-carboxylate + H2O (R03314). Non-enzymatic.
(3) L-Glutamate 5-semialdehyde <=> L-Glutamate. L-Glutamate 5-semialdehyde + NADP+ + H2O <=> L-Glutamate + NADPH + H+ (R13148, EC 1.2.1.88). Catalysed by RHH-type transcriptional regulator, proline utilization regulon repressor / proline dehydrogenase / delta 1-pyrroline-5-carboxylate dehydrogenase: KKR91_15650.

UDP-ManNAcA biosynthesis, UDP-GlcNAc => UDP-ManNAcA (module M01014, complete in this genome):
(1) UDP-N-acetyl-alpha-D-glucosamine <=> UDP-N-acetyl-D-mannosamine (R00420, EC 5.1.3.14). Catalysed by UDP-N-acetylglucosamine 2-epimerase (non-hydrolysing): wecB (KKR91_11355).
(2) UDP-N-acetyl-D-mannosamine <=> UDP-N-acetyl-D-mannosaminouronate. UDP-N-acetyl-D-mannosamine + 2 NAD+ + H2O <=> UDP-N-acetyl-D-mannosaminouronate + 2 NADH + 2 H+ (R03317, EC 1.1.1.336). Catalysed by UDP-N-acetyl-D-mannosaminuronic acid dehydrogenase: wecC (KKR91_11400).

beta-Oxidation (module M00087, partly present):
(1) Palmitoyl-CoA <=> trans-Hexadec-2-enoyl-CoA. Palmitoyl-CoA + FAD <=> trans-Hexadec-2-enoyl-CoA + FADH2 (R01279, EC 1.3.3.6, 1.3.8.7). Catalysed by acyl-CoA oxidase: KKR91_09120; acyl-CoA dehydrogenase: KKR91_15340.
(2) trans-Hexadec-2-enoyl-CoA <=> (S)-3-Hydroxyhexadecanoyl-CoA. (S)-3-Hydroxyhexadecanoyl-CoA <=> trans-Hexadec-2-enoyl-CoA + H2O (R04738, EC 4.2.1.17). Catalysed by enoyl-CoA hydratase: KKR91_09735.
(3) (S)-3-Hydroxyhexadecanoyl-CoA <=> 3-Oxopalmitoyl-CoA. Reaction R04737. No gene is listed for this step.
(4) 3-Oxopalmitoyl-CoA <=> Tetradecanoyl-CoA + Acetyl-CoA. Tetradecanoyl-CoA + Acetyl-CoA <=> CoA + 3-Oxopalmitoyl-CoA (R03991, EC 2.3.1.16). Catalysed by acetyl-CoA acyltransferase: KKR91_07100, KKR91_06965.
(5) Tetradecanoyl-CoA <=> trans-Tetradec-2-enoyl-CoA. Tetradecanoyl-CoA + FAD <=> trans-Tetradec-2-enoyl-CoA + FADH2 (R03990, EC 1.3.3.6, 1.3.8.7). Catalysed by acyl-CoA oxidase: KKR91_09120; acyl-CoA dehydrogenase: KKR91_15340.
(6) trans-Tetradec-2-enoyl-CoA <=> (S)-3-Hydroxytetradecanoyl-CoA. (S)-3-Hydroxytetradecanoyl-CoA <=> trans-Tetradec-2-enoyl-CoA + H2O (R04740, EC 4.2.1.17). Catalysed by enoyl-CoA hydratase: KKR91_09735.
(7) (S)-3-Hydroxytetradecanoyl-CoA <=> 3-Oxotetradecanoyl-CoA. Reaction R04739. No gene is listed for this step.
(8) 3-Oxotetradecanoyl-CoA <=> Lauroyl-CoA + Acetyl-CoA. Lauroyl-CoA + Acetyl-CoA <=> CoA + 3-Oxotetradecanoyl-CoA (R03858, EC 2.3.1.16). Catalysed by acetyl-CoA acyltransferase: KKR91_07100, KKR91_06965.
(9) Lauroyl-CoA <=> 2-trans-Dodecenoyl-CoA. Lauroyl-CoA + FAD <=> 2-trans-Dodecenoyl-CoA + FADH2 (R03857, EC 1.3.3.6, 1.3.8.7). Catalysed by acyl-CoA oxidase: KKR91_09120; acyl-CoA dehydrogenase: KKR91_15340.
(10) 2-trans-Dodecenoyl-CoA <=> (S)-3-Hydroxydodecanoyl-CoA. (S)-3-Hydroxydodecanoyl-CoA <=> 2-trans-Dodecenoyl-CoA + H2O (R04170, EC 4.2.1.17). Catalysed by enoyl-CoA hydratase: KKR91_09735.
(11) (S)-3-Hydroxydodecanoyl-CoA <=> 3-Oxododecanoyl-CoA. Reaction R04741. No gene is listed for this step.
(12) 3-Oxododecanoyl-CoA <=> Decanoyl-CoA + Acetyl-CoA. Decanoyl-CoA + Acetyl-CoA <=> CoA + 3-Oxododecanoyl-CoA (R04742, EC 2.3.1.16). Catalysed by acetyl-CoA acyltransferase: KKR91_07100, KKR91_06965.
(13) Decanoyl-CoA <=> trans-Dec-2-enoyl-CoA. Decanoyl-CoA + FAD <=> trans-Dec-2-enoyl-CoA + FADH2 (R04754, EC 1.3.3.6, 1.3.8.7). Catalysed by acyl-CoA oxidase: KKR91_09120; acyl-CoA dehydrogenase: KKR91_15340.
(14) trans-Dec-2-enoyl-CoA <=> (S)-Hydroxydecanoyl-CoA. (S)-Hydroxydecanoyl-CoA <=> trans-Dec-2-enoyl-CoA + H2O (R04744, EC 4.2.1.17). Catalysed by enoyl-CoA hydratase: KKR91_09735.
(15) (S)-Hydroxydecanoyl-CoA <=> 3-Oxodecanoyl-CoA. Reaction R04743. No gene is listed for this step.
(16) 3-Oxodecanoyl-CoA <=> Octanoyl-CoA + Acetyl-CoA. Octanoyl-CoA + Acetyl-CoA <=> CoA + 3-Oxodecanoyl-CoA (R03778, EC 2.3.1.16). Catalysed by acetyl-CoA acyltransferase: KKR91_07100, KKR91_06965.
(17) Octanoyl-CoA <=> trans-Oct-2-enoyl-CoA. Octanoyl-CoA + FAD <=> trans-Oct-2-enoyl-CoA + FADH2 (R03777, EC 1.3.3.6, 1.3.8.7). Catalysed by acyl-CoA oxidase: KKR91_09120; acyl-CoA dehydrogenase: KKR91_15340.
(18) trans-Oct-2-enoyl-CoA <=> (S)-3-Hydroxyoctanoyl-CoA. (S)-3-Hydroxyoctanoyl-CoA <=> trans-Oct-2-enoyl-CoA + H2O (R04746, EC 4.2.1.17). Catalysed by enoyl-CoA hydratase: KKR91_09735.
(19) (S)-3-Hydroxyoctanoyl-CoA <=> 3-Oxooctanoyl-CoA. Reaction R04745. No gene is listed for this step.
(20) 3-Oxooctanoyl-CoA <=> Hexanoyl-CoA + Acetyl-CoA. Hexanoyl-CoA + Acetyl-CoA <=> CoA + 3-Oxooctanoyl-CoA (R04747, EC 2.3.1.16). Catalysed by acetyl-CoA acyltransferase: KKR91_07100, KKR91_06965.
(21) Hexanoyl-CoA <=> trans-Hex-2-enoyl-CoA. Hexanoyl-CoA + FAD <=> trans-Hex-2-enoyl-CoA + FADH2 (R04751, EC 1.3.3.6, 1.3.8.7). Catalysed by acyl-CoA oxidase: KKR91_09120; acyl-CoA dehydrogenase: KKR91_15340.
(22) trans-Hex-2-enoyl-CoA <=> (S)-Hydroxyhexanoyl-CoA. (S)-Hydroxyhexanoyl-CoA <=> trans-Hex-2-enoyl-CoA + H2O (R04749, EC 4.2.1.17). Catalysed by enoyl-CoA hydratase: KKR91_09735.
(23) (S)-Hydroxyhexanoyl-CoA <=> 3-Oxohexanoyl-CoA. Reaction R04748. No gene is listed for this step.
